# De Novo Triacylglycerol Biosynthesis TG(i-19:0/a-25:0/22:0) (SMP0039714, PW040618)

Organism: Homo sapiens
Category: Metabolic

## Summary
A triglyceride (TG, triacylglycerol, TAG, or triacylglyceride) is an ester derived from glycerol and three fatty acids. Triglycerides are the main constituents of body fat in humans and other animals, as well as vegetable fat. They are also present in the blood to enable the bidirectional transference of adipose fat and blood glucose from the liver, and are a major component of human skin oils. (Wikipedia) De novo biosynthesis of triglycerides is also known as the phosphatidic acid pathway, and it is mainly associated with the liver and adipose tissue. All membrane-localized enzymes are coloured dark green in the image. First, dihydroxyacetone phosphate (or glycerone phosphate) from glycolysis is used by the cytosolic enzyme glycerol-3-phosphate dehydrogenase [NAD(+)] to synthesize sn-glycerol 3-phosphate. Second, the mitochondrial outer membrane enzyme glycerol-3-phosphate acyltransferase esterifies an acyl-group to the sn-1 position of sn-glycerol 3-phosphate to form 1-acyl-sn-glycerol 3-phosphate (lysophosphatidic acid or LPA). The next three steps are localized to the endoplasmic reticulum membrane. The enzyme 1-acyl-sn-glycerol-3-phosphate acyltransferase converts LPA into phosphatidic acid (1,2-diacyl-sn-glycerol 3-phosphate) by esterifying an acyl-group to the sn-2 position of the glycerol backbone. Next, magnesium-dependent phosphatidate phosphatase catalyzes the conversion of phosphatidic acid into diacylglycerol. Last, the enzyme diacylglycerol O-acyltransferase synthesizes triacylglycerol from diacylglycerol and a fatty acyl-CoA.

## Proteins
Glycerol-3-phosphate acyltransferase 1, mitochondrial (GPAM, Q9HCL2); Glycerol-3-phosphate dehydrogenase [NAD(+)], cytoplasmic (GPD1, P21695); 1-acyl-sn-glycerol-3-phosphate acyltransferase alpha (AGPAT1, Q99943); Diacylglycerol O-acyltransferase 1 (DGAT1, O75907); Phosphatidate phosphatase LPIN1 (LPIN1, Q14693)

## Metabolites
Anteisopentacosanoyl-CoA; Coenzyme A; DG(i-19:0/a-25:0/0:0); Dihydroxyacetone phosphate; Docosanoyl-CoA; Glycerol 3-phosphate; Hydrogen Ion; Isononadecanoyl-CoA; LPA(i-19:0/0:0); NAD; NADH; PA(i-19:0/a-25:0); Phosphate; TG(i-19:0/a-25:0/22:0); Water

## Reactions and transport
1. NADH + Dihydroxyacetone phosphate + Hydrogen Ion => NAD + Glycerol 3-phosphate; catalysed by Glycerol-3-phosphate dehydrogenase [NAD(+)], cytoplasmic (GPD1)
2. Isononadecanoyl-CoA + Glycerol 3-phosphate => Coenzyme A + LPA(i-19:0/0:0); catalysed by Glycerol-3-phosphate acyltransferase 1, mitochondrial (GPAM)
3. LPA(i-19:0/0:0) + Anteisopentacosanoyl-CoA => Coenzyme A + PA(i-19:0/a-25:0); catalysed by 1-acyl-sn-glycerol-3-phosphate acyltransferase alpha (AGPAT1)
4. PA(i-19:0/a-25:0) + Water => Phosphate + DG(i-19:0/a-25:0/0:0); catalysed by Phosphatidate phosphatase LPIN1 (LPIN1)
5. Docosanoyl-CoA + DG(i-19:0/a-25:0/0:0) => Coenzyme A + TG(i-19:0/a-25:0/22:0); catalysed by Diacylglycerol O-acyltransferase 1 (DGAT1)

## Linked pathways
Glycolysis via Dihydroxyacetone phosphate

## References
PMID 18238778, PMID 21873652, PMID 16214399, PMID 8944226, PMID 24549054, PMID 7772607, PMID 14702039, PMID 17974005